galactolipid synthesis, eukaryotic pathway in an organism or community that the file does not name
Subsystem of Model Exported from COBRA Toolbox (emilpaulitz/PCM), a genome-scale metabolic model of an organism or community that the file does not name. It holds 9 reactions and 3 genes.

reaction | equation | compartment | EC | gene rule | PMID
MGDGS_h4: monogalactosyldiacylglycerol synthase | UDP-alpha-D-galactose [chloroplast] + [GL0201] DG(18:2(9Z,12Z)/18:2(9Z,12Z)) [chloroplastMembrane] => Uridine diphosphate [chloroplast] + H+, proton [chloroplast] + [GL0501] MGDG(18:2(9Z,12Z)/18:2(9Z,12Z)) [chloroplastMembrane] | several | 2.4.1.46 | - | 11553816
FAD6_h12: omega-6 fatty acid desaturase, chloroplastic | O2, oxygen [chloroplast] + 2 H+, proton [chloroplast] + 2 Reduced ferredoxin [chloroplast] + [GL0501] MGDG(18:1(9Z)/18:2(9Z,12Z)) [chloroplastMembrane] => 2 H2O, water [chloroplast] + 2 Oxidized ferredoxin [chloroplast] + [GL0501] MGDG(18:2(9Z,12Z)/18:2(9Z,12Z)) [chloroplastMembrane] | several | 1.14.19.23 | ATAre_1_4G37540 | -
FAD7_8_h12: sn-2 acyl-lipid omega-3 desaturase, chloroplastic | O2, oxygen [chloroplast] + 2 H+, proton [chloroplast] + 2 Reduced ferredoxin [chloroplast] + [GL0501] MGDG(18:2(9Z,12Z)/18:2(9Z,12Z)) [chloroplastMembrane] => 2 H2O, water [chloroplast] + 2 Oxidized ferredoxin [chloroplast] + [GL0501] MGDG(18:2(9Z,12Z)_18:3(9Z,12Z,15Z)) [chloroplastMembrane] | several | 1.14.19.35 | ATAre_1_3G19900 or ATAre_1_5G14290 | 15545277
FAD7_8_h13: sn-2 acyl-lipid omega-3 desaturase, chloroplastic | O2, oxygen [chloroplast] + 2 H+, proton [chloroplast] + 2 Reduced ferredoxin [chloroplast] + [GL0501] MGDG(18:2(9Z,12Z)_18:3(9Z,12Z,15Z)) [chloroplastMembrane] => 2 H2O, water [chloroplast] + 2 Oxidized ferredoxin [chloroplast] + [GL0501] MGDG(18:3(9Z,12Z,15Z)/18:3(9Z,12Z,15Z)) [chloroplastMembrane] | several | 1.14.19.35 | ATAre_1_3G19900 or ATAre_1_5G14290 | 15545277
FAD7_8_h11: sn-2 acyl-lipid omega-3 desaturase, chloroplastic | O2, oxygen [chloroplast] + 2 H+, proton [chloroplast] + 2 Reduced ferredoxin [chloroplast] + [GL0501] MGDG(16:0/18:2(9Z,12Z)), eukaryotic [chloroplastMembrane] => 2 H2O, water [chloroplast] + 2 Oxidized ferredoxin [chloroplast] + [GL0501] MGDG(16:0/18:3(9Z,12Z,15Z)), eukaryotic [chloroplastMembrane] | several | 1.14.19.35 | ATAre_1_3G19900 or ATAre_1_5G14290 | 15545277
FAD6_h13: omega-6 fatty acid desaturase, chloroplastic | O2, oxygen [chloroplast] + 2 H+, proton [chloroplast] + 2 Reduced ferredoxin [chloroplast] + [GL0501] DGDG(18:1(9Z)_18:2(9Z,12Z)) [chloroplastMembrane] => 2 H2O, water [chloroplast] + 2 Oxidized ferredoxin [chloroplast] + [GL0501] DGDG(18:2(9Z,12Z)/18:2(9Z,12Z)) [chloroplastMembrane] | several | 1.14.19.23 | ATAre_1_4G37540 | -
FAD7_8_h15: sn-2 acyl-lipid omega-3 desaturase, chloroplastic | O2, oxygen [chloroplast] + 2 H+, proton [chloroplast] + 2 Reduced ferredoxin [chloroplast] + [GL0501] DGDG(18:2(9Z,12Z)/18:2(9Z,12Z)) [chloroplastMembrane] => 2 H2O, water [chloroplast] + 2 Oxidized ferredoxin [chloroplast] + [GL0501] DGDG(18:2(9Z,12Z)_18:3(9Z,12Z,15Z)) [chloroplastMembrane] | several | 1.14.19.35 | ATAre_1_3G19900 or ATAre_1_5G14290 | 15545277
FAD7_8_h16: sn-2 acyl-lipid omega-3 desaturase, chloroplastic | O2, oxygen [chloroplast] + 2 H+, proton [chloroplast] + 2 Reduced ferredoxin [chloroplast] + [GL0501] DGDG(18:2(9Z,12Z)_18:3(9Z,12Z,15Z)) [chloroplastMembrane] => 2 H2O, water [chloroplast] + 2 Oxidized ferredoxin [chloroplast] + [GL0501] DGDG(18:3(9Z,12Z,15Z)/18:3(9Z,12Z,15Z)) [chloroplastMembrane] | several | 1.14.19.35 | ATAre_1_3G19900 or ATAre_1_5G14290 | 15545277
FAD7_8_h14: sn-2 acyl-lipid omega-3 desaturase, chloroplastic | O2, oxygen [chloroplast] + 2 H+, proton [chloroplast] + 2 Reduced ferredoxin [chloroplast] + [GL0501] DGDG(16:0/18:2(9Z,12Z)), eukaryotic [chloroplastMembrane] => 2 H2O, water [chloroplast] + 2 Oxidized ferredoxin [chloroplast] + [GL0501] DGDG(16:0/18:3(9Z,12Z,15Z)), eukaryotic [chloroplastMembrane] | several | 1.14.19.35 | ATAre_1_3G19900 or ATAre_1_5G14290 | 15545277

Genes: ATAre_1_4G37540, ATAre_1_3G19900, ATAre_1_5G14290